# Base excision repair - Synechocystis sp. PCC 6803 GT-S
KEGG pathway syy03410
Organism: Synechocystis sp. PCC 6803 GT-S (Prokaryotes > Bacteria > Cyanobacteriota > Synechocystis)
The steps and any description are KEGG's general ones. This genome's genes are matched to them by orthology.
Class: Genetic Information Processing > Replication and repair

## Genes
- xthA (SYNGTS_2023): exodeoxyribonuclease III [K01142; EC 3.1.11.2]
- slr0231 (SYNGTS_2271): hypothetical protein [K01247; EC 3.2.2.21]
- ligA (SYNGTS_0010): NAD-dependent DNA ligase LigA [K01972; EC 6.5.1.2]
- polA (SYNGTS_2785): DNA polymerase I [K02335; EC 2.7.7.7]
- recJ (SYNGTS_0984): single-strand-DNA-specific exonuclease [K07462; EC 3.1.-.-]
- mutM (SYNGTS_1809): formamidopyrimidine-DNA glycosylase [K10563; EC 3.2.2.23, 4.2.99.18]
- nth (SYNGTS_1186): endonuclease III [K10773; EC 3.2.2.-, 4.2.99.18]
